One subsystem of Lreu_py_te (Lactobacillus_reuteri_MM41A_GEM), a genome-scale metabolic model of Limosilactobacillus reuteri: 10 reactions and 6 genes.
The model file names no subsystems; reactions are grouped by the subsystem or pathway that their identifiers have in BiGG, VMH, KEGG or MetaCyc, so a group may be only a fragment of its pathway.

- D-Glucose 6-phosphate + NADP+ ⇌ 6-phospho-D-glucono-1,5-lactone + H+ + NADPH in the cytosol. glucose 6-phosphate dehydrogenase (EC 1.1.1.363, 1.1.1.49), encoded by MBLCLPDI_01921.
- 6-phospho-D-glucono-1,5-lactone + H2O → 6-Phospho-D-gluconate + H+ in the cytosol. 6 phosphogluconolactonase (EC 3.1.1.31), encoded by MBLCLPDI_00660.
- 6-Phospho-D-gluconate + NADP+ → CO2 + NADPH + D-Ribulose 5-phosphate in the cytosol. phosphogluconate dehydrogenase (EC 1.1.1.351, 1.1.1.44), encoded by MBLCLPDI_01922.
- D-Ribulose 5-phosphate ⇌ D-Xylulose 5-phosphate in the cytosol. ribulose 5 phosphate 3 epimerase (EC 5.1.3.1), encoded by MBLCLPDI_01299.
- D-Ribulose 5-phosphate ⇌ D-Xylulose 5-phosphate in the cytosol. Ribulose 5-phosphate 3-epimerase (EC 5.1.3.1), encoded by MBLCLPDI_01299. Rhea 13677, 13678; KEGG R01529; MetaNetX MNXR104083.
- alpha-D-Ribose 5-phosphate ⇌ D-Ribulose 5-phosphate in the cytosol. ribose 5 phosphate isomerase (EC 5.3.1.6), encoded by MBLCLPDI_00325.
- alpha-D-Ribose 5-phosphate ⇌ D-Ribulose 5-phosphate in the cytosol. Ribose-5-phosphate isomerase (EC 5.3.1.6), encoded by MBLCLPDI_00325. MetaNetX MNXR104084.
- 6-Phospho-D-gluconate + NADP+ → CO2 + NADPH + D-Ribulose 5-phosphate in the cytosol. Phosphogluconate dehydrogenase (EC 1.1.1.351, 1.1.1.44), encoded by MBLCLPDI_01922. Rhea 10116, 10117; KEGG R01528; MetaNetX MNXR100389.
- D-Glucose 6-phosphate ⇌ beta-D-glucose 6-phosphate in the cytosol. Glucose 6 phosphate isomerase (EC 5.1.3.15, 5.3.1.9), encoded by MBLCLPDI_00462.
- D-Glucose 6-phosphate ⇌ Beta D glucose 6 phosphate in the cytosol. Glucose 6 phosphate isomerase (EC 5.1.3.15, 5.3.1.9), encoded by MBLCLPDI_00462. MetaNetX MNXR99909.

Genes: MBLCLPDI_01921, MBLCLPDI_00462, MBLCLPDI_01922, MBLCLPDI_00660, MBLCLPDI_01299, MBLCLPDI_00325

Subsystem: Pentose phosphate pathway